Starch and sucrose metabolism in Lactobacillus taiwanensis
Subsystem of Lactobacillus taiwanensis strain 103n (Tjmoutinho/Lactobacillus), a genome-scale metabolic model of Lactobacillus taiwanensis. It holds 10 reactions and 9 genes.
The model file names no subsystems; reactions are grouped by the subsystem or pathway that their identifiers have in BiGG, VMH, KEGG or MetaCyc, so a group may be only a fragment of its pathway.

1. alpha,alpha-Trehalose:orthophosphate beta-D-glucosyltransferase (rxn01966_c), EC 2.4.1.64
   Phosphate + TRHL <=> D-Glucose + beta-D-Glucose 1-phosphate  (cytosol)
   Genes: 508451_._24_._peg_._1305

2. Maltose:phosphate 1-beta-D-glucosyltransferase (rxn01132_c), EC 2.4.1.8
   Phosphate + Maltose <=> D-Glucose + beta-D-Glucose 1-phosphate  (cytosol)
   Genes: 508451_._24_._peg_._1305

3. alpha,alpha-Trehalose-6-phosphate phosphoglucohydrolase (rxn00606_c), EC 3.2.1.122, 3.2.1.93
   H2O + Trehalose 6-phosphate <=> D-Glucose + D-glucose-6-phosphate  (cytosol)
   Genes: 508451_._24_._peg_._146

4. Maltodextrin glucosidase (maltotriose) (rxn05746_c), EC 2.4.1.8, 3.2.1.20
   H2O + Amylotriose <=> D-Glucose + Maltose  (cytosol)
   Genes: 508451_._24_._peg_._1307

5. alpha,alpha-Trehalose glucohydrolase (rxn00007_c), EC 3.2.1.28
   H2O + TRHL <=> 2 D-Glucose  (cytosol)
   Genes: 508451_._24_._peg_._985 or 508451_._24_._peg_._986

6. maltose glucohydrolase (rxn00022_c), EC 3.2.1.20
   H2O + Maltose => 2 D-Glucose  (cytosol)
   Genes: 508451_._24_._peg_._1307 or 508451_._24_._peg_._1628

7. beta-D-Glucose 1-phosphate 1,6-phosphomutase (rxn01967_c), EC 5.4.2.6
   beta-D-Glucose 1-phosphate <=> beta-D-Glucose 6-phosphate  (cytosol)
   Genes: 508451_._24_._peg_._1304 or 508451_._24_._peg_._1304

8. cellobiose glucohydrolase (rxn00020_c), EC 3.2.1.21
   H2O + CELB => 2 beta-D-Glucose  (cytosol)
   Genes: 508451_._24_._peg_._1324

9. 3-phospho-D-glyceroyl-phosphate:alpha-D-glucose-1-phosphate 6-phosphotransferase (rxn01215_c), EC 2.7.1.106
   H+ + Glucose-1-phosphate + 1,3-Bisphospho-D-glycerate <=> 3-Phosphoglycerate + alpha-D-glucose-1,6-biphosphate  (cytosol)
   Genes: 508451_._24_._peg_._1103

10. cellobiose glucohydrolase (rxn00222_c), EC 3.2.1.21, 3.2.1.74
   H2O + CELB => 2 D-Glucose  (cytosol)
   Genes: 508451_._24_._peg_._1324

Genes: 508451_._24_._peg_._1307, 508451_._24_._peg_._1628, 508451_._24_._peg_._1305, 508451_._24_._peg_._1324, 508451_._24_._peg_._1103, 508451_._24_._peg_._1304, 508451_._24_._peg_._146, 508451_._24_._peg_._985, 508451_._24_._peg_._986